# Cardiolipin Biosynthesis CL(11:0/11:0/a-13:0/a-13:0) (SMP0257104)

Organism: Mus musculus
Category: Metabolite Pathway / Metabolic

## Description
Cardiolipin (CL) is an important component of the inner mitochondrial membrane where it constitutes about 20% of the total lipid composition. It is essential for the optimal function of numerous enzymes that are involved in mitochondrial energy metabolism (Wikipedia). Cardiolipin biosynthesis occurs mainly in the mitochondria, but there also exists an alternative synthesis route for CDP-diacylglycerol that takes place in the endoplasmic reticulum. This second route may supplement this pathway. All membrane-localized enzymes are coloured dark green in the image. First, dihydroxyacetone phosphate (or glycerone phosphate) from glycolysis is used by the cytosolic enzyme glycerol-3-phosphate dehydrogenase [NAD(+)] to synthesize sn-glycerol 3-phosphate. Second, the mitochondrial outer membrane enzyme glycerol-3-phosphate acyltransferase esterifies an acyl-group to the sn-1 position of sn-glycerol 3-phosphate to form 1-acyl-sn-glycerol 3-phosphate (lysophosphatidic acid or LPA). Third, the enzyme 1-acyl-sn-glycerol-3-phosphate acyltransferase converts LPA into phosphatidic acid (PA or 1,2-diacyl-sn-glycerol 3-phosphate) by esterifying an acyl-group to the sn-2 position of the glycerol backbone. PA is then transferred to the inner mitochondrial membrane to continue cardiolipin synthesis. Fourth, magnesium-dependent phosphatidate cytidylyltransferase catalyzes the conversion of PA into CDP-diacylglycerol. Fifth, CDP-diacylglycerol--glycerol-3-phosphate 3-phosphatidyltransferase synthesizes phosphatidylglycerophosphate (PGP). Sixth, phosphatidylglycerophosphatase and protein-tyrosine phosphatase dephosphorylates PGP to form phosphatidylglycerol (PG). Last, cardiolipin synthase catalyzes the synthesis of cardiolipin by transferring a phosphatidyl group from a second CDP-diacylglycerol to PG. It requires a divalent metal cation cofactor.

## Reactions among these elements
1. Dihydroxyacetone phosphate + NADH => Glycerol 3-phosphate + NAD; enzyme: Glycerol-3-phosphate dehydrogenase [NAD(+)], cytoplasmic (Gpd1)

## Proteins
Glycerol-3-phosphate dehydrogenase [NAD(+)], cytoplasmic (Gpd1, P13707); Glycerol-3-phosphate dehydrogenase [NAD(+)], cytoplasmic (Gpd1, Q5DTS5); 1-Acyl-sn-glycerol-3-phosphate acyltransferase epsilon (Agpat5, Q9D1E8); 1-acyl-sn-glycerol-3-phosphate acyltransferase epsilon (Agpat5, Q8CGN6); Phosphatidate cytidylyltransferase 2 (Cds2, Q99L43); Phosphatidate cytidylyltransferase 2 (Cds2, Q6NSU1); CDP-diacylglycerol--glycerol-3-phosphate 3-phosphatidyltransferase, mitochondrial (Pgs1, Q8BHF7); CDP-diacylglycerol--glycerol-3-phosphate 3-phosphatidyltransferase, mitochondrial (Pgs1, Q8R4R7); Phosphatidylglycerophosphatase and protein-tyrosine phosphatase 1 (Ptpmt1, Q66GT5); Phosphatidylglycerophosphatase and protein-tyrosine phosphatase 1 (Ptpmt1, Q9D622); Glycerol-3-phosphate acyltransferase; Cardiolipin synthase

## Genes in the diagram
Gpam, Crls1

## Metabolites
CDP-DG(a-13:0/a-13:0); Coenzyme A; Cytidine monophosphate; Cytidine triphosphate; Dihydroxyacetone phosphate; Glycerol 3-phosphate; Hydrogen Ion; NAD; NADH; PG(16:0/16:0); Phosphate; Pyrophosphate; Undecanoyl-CoA; Water

## References
PMID 3027100, PMID 3755721, PMID 3015943, PMID 1721057, PMID 16682971, PMID 16141072